Path2Models BMID000000141153: Pyruvate metabolism
Organism: Chlorobium limicola (strain DSM 245 / NBRC 103803)
40 reactions and 58 genes.
The model assigns no subsystems; reactions are grouped by the KEGG pathway of their KEGG reaction, so a group may be only a fragment of its pathway. Arrows are two-way because the pipeline did not curate directions.

1. ATP:acetate phosphotransferase (MNXR390_i), EC 2.7.2.1, 2.7.2.15
   acetyl phosphate(2-) + ADP <=> acetate + ATP  (intracellular)
   Genes: Clim_1325 or MetaCyc_GHUH_1356_MONOMER

2. Acetaldehyde:NAD+ oxidoreductase (MNXR657_i), EC 1.17.1.4, 1.2.1.18, 1.2.1.19, 1.2.1.21, 1.2.1.22, 1.2.1.24, 1.2.1.28, 1.2.1.3, 1.2.1.31, 1.2.1.32, 1.2.1.36, 1.2.1.39, 1.2.1.41, 1.2.1.46, 1.2.1.47, 1.2.1.48, 1.2.1.5, 1.2.1.69, 1.2.1.8, 1.5.1.12
   H2O + acetaldehyde + NAD(+) <=> 2 H(+) + NADH(2-) + acetate  (intracellular)
   Genes: Clim_2085 or MetaCyc_GHUH_410_MONOMER or MetaCyc_GHUH_2134_MONOMER

3. Acetyl-CoA hydrolase (MNXR429_i), EC 3.1.2.1
   H2O + acetyl-CoA(4-) <=> H(+) + CoA + acetate  (intracellular)
   Genes: Clim_1025 or MetaCyc_GHUH_2549_MONOMER or MetaCyc_GHUH_1055_MONOMER

4. ATP:acetate adenylyltransferase (MNXR56306_i), EC 6.2.1.1
   H(+) + acetate + ATP <=> diphosphate(3-) + acetyl AMP  (intracellular)
   Genes: Clim_0597

5. acetyl adenylate:CoA acetyltransferase (MNXR56276_i), EC 6.2.1.1
   H(+) + AMP + acetyl-CoA(4-) <=> CoA + acetyl AMP  (intracellular)
   Genes: Clim_0597

6. ATP:pyruvate,phosphate phosphotransferase (MNXR4389_i), EC 2.7.9.1
   pyruvate + ATP + phosphate <=> H(+) + diphosphate(3-) + AMP + phosphoenolpyruvate  (intracellular)
   Genes: Clim_0457 or MetaCyc_GHUH_479_MONOMER

7. GTP:oxaloacetate carboxy-lyase (adding GTP;phosphoenolpyruvate-forming) (MNXR55831_i), EC 4.1.1.32
   H(+) + oxaloacetate + GTP <=> CO(2) + GDP(2-) + phosphoenolpyruvate  (intracellular)
   Genes: Clim_0031 or Clim_0606 or MetaCyc_GHUH_32_MONOMER

8. ITP:oxaloacetate carboxy-lyase (adding ITP; phosphoenolpyruvate-forming) (MNXR57656_i), EC 4.1.1.32, 4.1.1.49
   H(+) + CO(2) + phosphoenolpyruvate + IDP <=> ITP(3-) + oxaloacetate  (intracellular)
   Genes: Clim_0031 or Clim_0606

9. (S)-malate:NAD+ oxidoreductase (MNXR3464_i), EC 1.1.1.299, 1.1.1.37, 1.1.1.38
   H(+) + NADH(2-) + oxaloacetate <=> NAD(+) + (S)-malate  (intracellular)
   Genes: Clim_1713 or MetaCyc_GHUH_1524_MONOMER

10. (S)-malate hydro-lyase (fumarate-forming) (MNXR2338_i), EC 4.2.1.2
   H2O + fumarate(2-) <=> (S)-malate  (intracellular)
   Genes: Clim_0795 or Clim_0804 or MetaCyc_GHUH_823_MONOMER

11. (S)-malate:NAD+ oxidoreductase (decarboxylating) (MNXR3470_i), EC 1.1.1.38, 1.1.1.39, 1.1.1.40, 4.1.1.3
   NAD(+) + (S)-malate <=> NADH(2-) + CO(2) + pyruvate  (intracellular)
   Genes: Clim_1316 or MetaCyc_GHUH_1758_MONOMER or MetaCyc_GHUH_1347_MONOMER

12. phosphate:oxaloacetate carboxy-lyase (adding phosphate;phosphoenolpyruvate-forming) (MNXR4381_i), EC 4.1.1.31
   H(+) + oxaloacetate + phosphate <=> CO(2) + H2O + phosphoenolpyruvate  (intracellular)
   Genes: Clim_0606 or Clim_0031

13. oxaloacetate carboxy-lyase (pyruvate-forming) (MNXR3932_i), EC 1.1.1.38, 1.1.1.40, 4.1.1.-, 4.1.1.3
   H(+) + oxaloacetate <=> CO(2) + pyruvate  (intracellular)
   Genes: Clim_0809 or Clim_0886 or Clim_0808 or Clim_1376 or MetaCyc_GHUH_1408_MONOMER

14. pyruvate:thiamin diphosphate acetaldehydetransferase (decarboxylating) (MNXR59103_i), EC 1.2.4.1, 2.2.1.6, 4.1.1.1
   H(+) + H(+) + pyruvate + Thiamine diphosphate <=> CO(2) + 2-Hydroxyethyl-ThPP  (intracellular)
   Genes: Clim_0740 or Clim_0741 or Clim_1379 or Clim_1494

15. R03270 (MNXR59470_i), EC 1.2.4.1
   H(+) + [Dihydrolipoyllysine-residue acetyltransferase] S-acetyldihydrolipoyllysine + Thiamine diphosphate <=> 2-Hydroxyethyl-ThPP + Enzyme N6-(lipoyl)lysine  (intracellular)
   Genes: Clim_1379 or Clim_1494

16. enzyme N6-(dihydrolipoyl)lysine:NAD+ oxidoreductase (MNXR60456_i), EC 1.8.1.4
   H(+) + NADH(2-) + Enzyme N6-(lipoyl)lysine <=> dihydrolipoylprotein + NAD(+)  (intracellular)
   Genes: Clim_1379 or Clim_1494 or Clim_0203 or Clim_0204 or Clim_1123 or Clim_1124 or Clim_1377 or Clim_1378

17. acetyl-CoA:enzyme N6-(dihydrolipoyl)lysine S-acetyltransferase (MNXR15075_i), EC 2.3.1.12
   dihydrolipoylprotein + acetyl-CoA(4-) <=> CoA + [Dihydrolipoyllysine-residue acetyltransferase] S-acetyldihydrolipoyllysine  (intracellular)
   Genes: Clim_1379 or Clim_1494

18. (R)-Lactate:NAD+ oxidoreductase (MNXR3212_i), EC 1.1.1.28
   H(+) + NADH(2-) + pyruvate <=> (R)-lactate + NAD(+)  (intracellular)

19. (R)-Lactate:ferricytochrome-c 2-oxidoreductase (MNXR1397_i), EC 1.1.2.4
   2 H(+) + pyruvate + 2 ferrocytochrome c <=> 2 ferricytochrome c + (R)-lactate  (intracellular)
   Genes: Clim_0530

20. (R)-S-Lactoylglutathione hydrolase (MNXR2772_i), EC 3.1.2.6
   H(+) + (R)-lactate + glutathione <=> (R)-S-lactoylglutathionate(1-) + H2O  (intracellular)
   Genes: Clim_2346

21. (R)-Lactaldehyde:NAD+ 2-oxidoreductase (MNXR3205_i), EC 1.2.1.21, 1.2.1.23
   H2O + NAD(+) + (R)-lactaldehyde <=> 2 H(+) + NADH(2-) + (R)-lactate  (intracellular)

22. acetaldehyde:NAD+ oxidoreductase (CoA-acetylating) (MNXR353_i), EC 1.2.1.10
   H(+) + NADH(2-) + acetyl-CoA(4-) <=> CoA + acetaldehyde + NAD(+)  (intracellular)
   Genes: MetaCyc_GHUH_410_MONOMER or MetaCyc_GHUH_2134_MONOMER

23. Acetaldehyde:NADP+ oxidoreductase (MNXR658_i), EC 1.2.1.3, 1.2.1.4, 1.2.1.5
   H2O + NADP(+) + acetaldehyde <=> 2 H(+) + acetate + NADPH  (intracellular)
   Genes: Clim_2085

24. Acetyl phosphate phosphohydrolase (MNXR461_i), EC 3.6.1.7
   H2O + acetyl phosphate(2-) <=> H(+) + acetate + phosphate  (intracellular)
   Genes: Clim_0086

25. diphosphate:acetate phosphotransferase (MNXR8294_i), EC 2.7.2.12
   acetyl phosphate(2-) + phosphate <=> diphosphate(3-) + acetate  (intracellular)
   Genes: Clim_1325

26. Acetate:CoA ligase (ADP-forming) (MNXR9724_i), EC 6.2.1.13
   CoA + acetate + ATP <=> acetyl-CoA(4-) + ADP + phosphate  (intracellular)
   Genes: Clim_0597 or MetaCyc_GHUH_625_MONOMER

27. acetyl-CoA:3-methyl-2-oxobutanoate C-acetyltransferase (thioester-hydrolysing, carboxymethyl-forming) (MNXR3135_i), EC 2.3.3.13, 4.1.3.12
   H2O + acetyl-CoA(4-) + 3-methyl-2-oxobutanoate <=> H(+) + CoA + (2S)-2-isopropylmalate(2-)  (intracellular)
   Genes: Clim_0735 or Clim_2319 or MetaCyc_GHUH_2369_MONOMER

28. acetyl-CoA:2-oxoglutarate C-acetyltransferase (thioester-hydrolysing, carboxymethyl forming) (MNXR2925_i), EC 2.3.3.14, 4.1.3.21
   H2O + 2-oxoglutarate + acetyl-CoA(4-) <=> H(+) + (2R)-homocitrate + CoA  (intracellular)
   Genes: Clim_0690 or MetaCyc_GHUH_718_MONOMER

29. Acetyl-CoA:carbon-dioxide ligase (ADP-forming) (MNXR358_i), EC 6.4.1.2
   H(+) + malonyl-CoA(5-) + ADP + phosphate <=> acetyl-CoA(4-) + ATP + bicarbonate  (intracellular)
   Genes: Clim_0198 or Clim_0199 or Clim_0202 or Clim_0403

30. Pyruvate:carbon-dioxide ligase (ADP-forming) (MNXR4112_i), EC 6.4.1.1
   pyruvate + ATP + bicarbonate <=> H(+) + oxaloacetate + ADP + phosphate  (intracellular)
   Genes: Clim_0808 or Clim_1376 or Clim_0809 or Clim_0886

31. ATP:oxaloacetate carboxy-lyase (transphosphorylating;phosphoenolpyruvate-forming) (MNXR4383_i), EC 4.1.1.49
   CO(2) + ADP + phosphoenolpyruvate <=> ATP + oxaloacetate  (intracellular)
   Genes: Clim_0031 or Clim_0606

32. (S)-malate:NADP+ oxidoreductase (MNXR3468_i), EC 1.1.1.299, 1.1.1.82
   H(+) + oxaloacetate + NADPH <=> NADP(+) + (S)-malate  (intracellular)
   Genes: Clim_1713 or MetaCyc_GHUH_1758_MONOMER

33. (S)-Malate:NADP+ oxidoreductase(oxaloacetate-decarboxylating) (MNXR3471_i), EC 1.1.1.38, 1.1.1.39, 1.1.1.40, 4.1.1.3
   CO(2) + pyruvate + NADPH <=> NADP(+) + (S)-malate  (intracellular)
   Genes: MetaCyc_GHUH_1758_MONOMER

34. pyruvate:ferredoxin 2-oxidoreductase (CoA-acetylating) (MNXR56605_i), EC 1.2.7.-, 1.2.7.1
   H(+) + CO(2) + reduced ferredoxin + acetyl-CoA(4-) <=> CoA + oxidized ferredoxin + pyruvate  (intracellular)
   Genes: Clim_0618 or Clim_1379 or Clim_1494 or MetaCyc_GHUH_1154_MONOMER

35. ATP:pyruvate 2-O-phosphotransferase (MNXR4545_i), EC 2.7.1.40
   pyruvate + ATP <=> H(+) + ADP + phosphoenolpyruvate  (intracellular)
   Genes: Clim_2180

36. ATP:pyruvate,water phosphotransferase (MNXR4414_i), EC 2.7.9.2
   H2O + pyruvate + ATP <=> 2 H(+) + AMP + phosphoenolpyruvate + phosphate  (intracellular)

37. Acetyl-CoA:formate C-acetyltransferase (MNXR4175_i), EC 1.97.1.4, 2.3.1.54
   CoA + pyruvate <=> acetyl-CoA(4-) + formate  (intracellular)
   Genes: Clim_1379 or Clim_1494

38. acetyl-CoA:phosphate acetyltransferase (MNXR4502_i), EC 2.3.1.8
   CoA + acetyl phosphate(2-) <=> acetyl-CoA(4-) + phosphate  (intracellular)

39. (S)-Lactate:NAD+ oxidoreductase (MNXR3215_i), EC 1.1.1.27
   H(+) + NADH(2-) + pyruvate <=> (S)-lactate + NAD(+)  (intracellular)
   Genes: MetaCyc_GHUH_1758_MONOMER

40. Succinate:ubiquinone oxidoreductase (MNXR35686_i), EC 1.3.5.1
   succinate(2-) + Ubiquinone <=> Ubiquinol + fumarate(2-)  (intracellular)
   Genes: Clim_2343 or Clim_2344 or Clim_2441 or Clim_2442 or Clim_2443

Genes: Clim_2085, MetaCyc_GHUH_410_MONOMER, MetaCyc_GHUH_2134_MONOMER, Clim_1379, Clim_1494, Clim_0203, Clim_0204, Clim_1123, Clim_1124, Clim_1377, Clim_1378, Clim_0031, Clim_0606, MetaCyc_GHUH_32_MONOMER, Clim_0795, Clim_0804, MetaCyc_GHUH_823_MONOMER, Clim_1713, MetaCyc_GHUH_1524_MONOMER, Clim_0808, Clim_1376, Clim_0809, Clim_0886, Clim_0735, Clim_2319, MetaCyc_GHUH_2369_MONOMER, Clim_0690, MetaCyc_GHUH_718_MONOMER, Clim_1325, MetaCyc_GHUH_1356_MONOMER, Clim_0457, MetaCyc_GHUH_479_MONOMER, Clim_0530, Clim_2346, MetaCyc_GHUH_1408_MONOMER, Clim_1316, MetaCyc_GHUH_1758_MONOMER, MetaCyc_GHUH_1347_MONOMER, Clim_0597, Clim_1025, MetaCyc_GHUH_2549_MONOMER, MetaCyc_GHUH_1055_MONOMER, Clim_0198, Clim_0199, Clim_0202, Clim_0403, Clim_0086, Clim_0740, Clim_0741, Clim_0618, MetaCyc_GHUH_1154_MONOMER, Clim_2180, MetaCyc_GHUH_625_MONOMER, Clim_2343, Clim_2344, Clim_2441, Clim_2442, Clim_2443